A KEGG organism pathway
Organism: Chryseobacterium daecheongense (Prokaryotes > Bacteria > Bacteroidota > Chryseobacterium)
Projected from a reference pathway through KEGG orthologs, so not all of it need apply to this organism.

Reaction sequence 1:
(1) D-Ribulose 5-phosphate => D-Arabinose 5-phosphate. D-Arabinose 5-phosphate <=> D-Ribulose 5-phosphate (R01530, EC 5.3.1.13). Catalysed by arabinose-5-phosphate isomerase: MUU74_12480.
(2) D-Arabinose 5-phosphate => 3-Deoxy-D-manno-octulosonate 8-phosphate. 3-Deoxy-D-manno-octulosonate 8-phosphate + Orthophosphate <=> Phosphoenolpyruvate + D-Arabinose 5-phosphate + H2O (R03254, EC 2.5.1.55). Catalysed by 2-dehydro-3-deoxyphosphooctonate aldolase (KDO 8-P synthase): kdsA (MUU74_13215).
(3) 3-Deoxy-D-manno-octulosonate 8-phosphate => 3-Deoxy-D-manno-octulosonate. 3-Deoxy-D-manno-octulosonate 8-phosphate + H2O <=> 3-Deoxy-D-manno-octulosonate + Orthophosphate (R03350, EC 3.1.3.45). Catalysed by 3-deoxy-D-manno-octulosonate 8-phosphate phosphatase (KDO 8-P phosphatase): MUU74_05180.
(4) 3-Deoxy-D-manno-octulosonate => CMP-3-deoxy-D-manno-octulosonate. CTP + 3-Deoxy-D-manno-octulosonate <=> Diphosphate + CMP-3-deoxy-D-manno-octulosonate (R03351, EC 2.7.7.38). Catalysed by 3-deoxy-manno-octulosonate cytidylyltransferase (CMP-KDO synthetase): kdsB (MUU74_13125).

Reaction sequence 2:
(1) D-Glucose 1-phosphate => dTDP-glucose. dTTP + D-Glucose 1-phosphate <=> Diphosphate + dTDP-glucose (R02328, EC 2.7.7.24). Catalysed by glucose-1-phosphate thymidylyltransferase: MUU74_02590, rfbA (MUU74_03540).
(2) dTDP-glucose => dTDP-4-oxo-6-deoxy-D-glucose. dTDP-glucose <=> dTDP-4-oxo-6-deoxy-D-glucose + H2O (R06513, EC 4.2.1.46). Catalysed by dTDP-glucose 4,6-dehydratase: rfbB (MUU74_03535).
(3) dTDP-4-oxo-6-deoxy-D-glucose <=> dTDP-4-dehydro-beta-L-rhamnose (R06514, EC 5.1.3.13). Catalysed by dTDP-4-dehydrorhamnose 3,5-epimerase: rfbC (MUU74_09490).
(4) dTDP-4-dehydro-beta-L-rhamnose => dTDP-L-rhamnose. dTDP-L-rhamnose + NADP+ <=> dTDP-4-dehydro-beta-L-rhamnose + NADPH + H+ (R02777, EC 1.1.1.133). Catalysed by dTDP-4-dehydrorhamnose reductase: rfbD (MUU74_06695).

Reaction sequence 3:
(1) UDP-N-acetyl-alpha-D-glucosamine => UDP-2-acetamido-2,6-dideoxy-beta-L-arabino-hexos-4-ulose. UDP-N-acetyl-alpha-D-glucosamine <=> UDP-2-acetamido-2,6-dideoxy-beta-L-arabino-hexos-4-ulose + H2O (R09697, EC 4.2.1.115). Catalysed by UDP-N-acetylglucosamine 4,6-dehydratase: MUU74_09390.
(2) UDP-2-acetamido-2,6-dideoxy-beta-L-arabino-hexos-4-ulose <=> UDP-2-acetamido-2,6-dideoxy-beta-L-lyxo-4-hexulose (R12553, EC 1.1.1.367). Catalysed by UDP-2-acetamido-2,6-beta-L-arabino-hexul-4-ose reductase: MUU74_09400.
(3) UDP-2-acetamido-2,6-dideoxy-beta-L-lyxo-4-hexulose => UDP-2-acetamido-2,6-dideoxy-beta-L-talose. UDP-2-acetamido-2,6-dideoxy-beta-L-lyxo-4-hexulose + NADPH + H+ <=> UDP-2-acetamido-2,6-dideoxy-beta-L-talose + NADP+ (R12552, EC 1.1.1.367). Catalysed by UDP-2-acetamido-2,6-beta-L-arabino-hexul-4-ose reductase: MUU74_09400.
(4) UDP-2-acetamido-2,6-dideoxy-beta-L-talose <=> UDP-N-acetyl-beta-L-fucosamine (R10676, EC 5.1.3.28). Catalysed by UDP-N-acetyl-L-fucosamine synthase: wecB (MUU74_09405).

Reaction sequence 4:
(1) D-Fructose 6-phosphate <=> D-Mannose 6-phosphate. D-Mannose 6-phosphate <=> D-Fructose 6-phosphate (R00772, EC 5.3.1.8). Catalysed by mannose-6-phosphate isomerase: MUU74_04005.
(2) D-Mannose 6-phosphate <=> D-Mannose 1-phosphate (R01818, EC 5.4.2.8). Catalysed by phosphomannomutase: glmM (MUU74_05345).
(3) D-Mannose 1-phosphate => GDP-mannose. GTP + D-Mannose 1-phosphate <=> Diphosphate + GDP-mannose (R00885, EC 2.7.7.13). Catalysed by mannose-1-phosphate guanylyltransferase: MUU74_04910.

Reaction sequence 5:
(1) alpha-D-Galactose => alpha-D-Galactose 1-phosphate. ATP + alpha-D-Galactose <=> ADP + alpha-D-Galactose 1-phosphate (R01092, EC 2.7.1.6). Catalysed by galactokinase: galK (MUU74_14930).
(2) alpha-D-Galactose 1-phosphate => UDP-alpha-D-galactose. UDP-glucose + alpha-D-Galactose 1-phosphate <=> D-Glucose 1-phosphate + UDP-alpha-D-galactose (R00955, EC 2.7.7.12). Catalysed by UDPglucose--hexose-1-phosphate uridylyltransferase: MUU74_14925.

Reaction sequence 6:
(1) UDP-N-acetyl-alpha-D-glucosamine <=> UDP-N-acetyl-D-mannosamine (R00420, EC 5.1.3.14). Catalysed by UDP-N-acetylglucosamine 2-epimerase (non-hydrolysing): wecB (MUU74_09360).
(2) UDP-N-acetyl-D-mannosamine => UDP-N-acetyl-D-mannosaminouronate. UDP-N-acetyl-D-mannosamine + 2 NAD+ + H2O <=> UDP-N-acetyl-D-mannosaminouronate + 2 NADH + 2 H+ (R03317, EC 1.1.1.336). Catalysed by UDP-N-acetyl-D-mannosaminuronic acid dehydrogenase: wecC (MUU74_09365).

Reaction sequence 7 (genes listed for only part of it):
(1) D-Fructose 6-phosphate => D-Glucosamine 6-phosphate. L-Glutamine + D-Fructose 6-phosphate <=> L-Glutamate + D-Glucosamine 6-phosphate (R00768, EC 2.6.1.16). Catalysed by glutamine---fructose-6-phosphate transaminase (isomerizing): glmS (MUU74_01215).
(2) D-Glucosamine 6-phosphate => alpha-D-Glucosamine 1-phosphate. Reaction R02060. No gene is listed for this step.
(3) alpha-D-Glucosamine 1-phosphate => N-Acetyl-alpha-D-glucosamine 1-phosphate. Reaction R05332. No gene is listed for this step.
(4) N-Acetyl-alpha-D-glucosamine 1-phosphate => UDP-N-acetyl-alpha-D-glucosamine. Reaction R00416. No gene is listed for this step.
(5) UDP-N-acetyl-alpha-D-glucosamine => UDP-N-acetyl-3-(1-carboxyvinyl)-D-glucosamine. Phosphoenolpyruvate + UDP-N-acetyl-alpha-D-glucosamine <=> UDP-N-acetyl-3-(1-carboxyvinyl)-D-glucosamine + Orthophosphate (R00660, EC 2.5.1.7). Catalysed by UDP-N-acetylglucosamine 1-carboxyvinyltransferase: murA (MUU74_08745).
(6) UDP-N-acetyl-3-(1-carboxyvinyl)-D-glucosamine => UDP-N-acetylmuramate. UDP-N-acetylmuramate + NAD+ <=> UDP-N-acetyl-3-(1-carboxyvinyl)-D-glucosamine + NADH + H+ (R03191, EC 1.3.1.98). Catalysed by UDP-N-acetylmuramate dehydrogenase: murB (MUU74_08705). Alternatively: UDP-N-acetylmuramate + NADP+ <=> UDP-N-acetyl-3-(1-carboxyvinyl)-D-glucosamine + NADPH + H+ (R03192, EC 1.3.1.98). Catalysed by UDP-N-acetylmuramate dehydrogenase: murB.

Reaction sequence 8 (genes listed for only part of it):
(1) alpha-D-Glucose => alpha-D-Glucose 6-phosphate. ATP + alpha-D-Glucose <=> ADP + alpha-D-Glucose 6-phosphate (R01786, EC 2.7.1.2). Catalysed by glucokinase: MUU74_16915; glucokinase: MUU74_05590.
(2) alpha-D-Glucose 6-phosphate => D-Glucose 1-phosphate. D-Glucose 1-phosphate <=> alpha-D-Glucose 6-phosphate (R00959, EC 5.4.2.2). Catalysed by phosphoglucomutase: MUU74_13110.
(3) D-Glucose 1-phosphate => UDP-glucose. Reaction R00289. No gene is listed for this step.

Reaction sequence 9 (genes listed for only part of it):
(1) UDP-N-acetyl-alpha-D-glucosamine => UDP-N-acetyl-2-amino-2-deoxy-D-glucuronate. UDP-N-acetyl-alpha-D-glucosamine + 2 NAD+ + H2O <=> UDP-N-acetyl-2-amino-2-deoxy-D-glucuronate + 2 NADH + 2 H+ (R00421, EC 1.1.1.136). Catalysed by UDP-N-acetyl-D-glucosamine/UDP-N-acetyl-D-galactosamine dehydrogenase: MUU74_09355.
(2) UDP-N-acetyl-2-amino-2-deoxy-D-glucuronate <=> UDP-N-acetyl-D-galactosaminuronic acid. Reaction R08706. No gene is listed for this step.
(3) From the substrate of step 1: UDP-N-acetyl-alpha-D-glucosamine <=> UDP-N-acetyl-D-galactosamine. Reaction R00418. No gene is listed for this step.
(4) UDP-N-acetyl-D-galactosamine => UDP-N-acetyl-D-galactosaminuronic acid. UDP-N-acetyl-D-galactosamine + 2 NAD+ + H2O <=> UDP-N-acetyl-D-galactosaminuronic acid + 2 NADH + 2 H+ (R06894, EC 1.1.1.-). Catalysed by UDP-N-acetyl-D-glucosamine/UDP-N-acetyl-D-galactosamine dehydrogenase: MUU74_09355.

Further reactions:
UDP-2-acetamido-2-deoxy-alpha-D-ribo-hex-3-uluronate => UDP-2-acetamido-3-amino-2,3-dideoxy-alpha-D-glucuronate. UDP-2-acetamido-2-deoxy-alpha-D-ribo-hex-3-uluronate + L-Glutamate <=> UDP-2-acetamido-3-amino-2,3-dideoxy-alpha-D-glucuronate + 2-Oxoglutarate (R10141, EC 2.6.1.98). Catalysed by UDP-2-acetamido-2-deoxy-ribo-hexuluronate aminotransferase: MUU74_15525.
N-Acetylmuramic acid alpha-1-phosphate => UDP-N-acetylmuramate. N-Acetylmuramic acid alpha-1-phosphate + UTP <=> UDP-N-acetylmuramate + Diphosphate (R11025, EC 2.7.7.99). Catalysed by N-acetyl-alpha-D-muramate 1-phosphate uridylyltransferase: MUU74_03835.
UDP-glucuronate <=> UDP-D-galacturonate (R01385, EC 5.1.3.6). Catalysed by UDP-glucuronate 4-epimerase: MUU74_05625.
UDP-glucose <=> UDP-alpha-D-galactose (R00291, EC 5.1.3.2). Catalysed by UDP-glucose 4-epimerase: galE (MUU74_15520).
D-Glucose 1-phosphate => ADP-glucose. ATP + D-Glucose 1-phosphate <=> Diphosphate + ADP-glucose (R00948, EC 2.7.7.27). Catalysed by glucose-1-phosphate adenylyltransferase: MUU74_12675.
dTDP-6-deoxy-beta-L-talose <=> dTDP-L-rhamnose (R10279, EC 5.1.3.25). Catalysed by dTDP-L-rhamnose 4-epimerase: MUU74_00920.
alpha-D-Glucose 6-phosphate <=> D-Fructose 6-phosphate (R13199, EC 5.3.1.9). Catalysed by glucose-6-phosphate isomerase: pgi (MUU74_06105).

This pathway is Biosynthesis of nucleotide sugars - Chryseobacterium daecheongense.
KEGG pathway cdae01250
Class: Pathway map

Modules complete in this genome:
CMP-KDO biosynthesis, ribulose-5P => CMP-KDO (M00063)
UDP-Gal biosynthesis, Gal => UDP-Gal (M00554)
dTDP-L-Rha biosynthesis, Glc-1P => dTDP-L-Rha (M00793)
UDP-L-FucNAc biosynthesis, UDP-GlcNAc => UDP-L-FucNAc (M00923)
UDP-ManNAcA biosynthesis, UDP-GlcNAc => UDP-ManNAcA (M01014)
GDP-Man biosynthesis, Fru-6P => GDP-Man (M01000)
